One subsystem of AGORA2 Lactobacillus curvatus ERR2221163, a genome-scale metabolic model of Lactobacillus curvatus ERR2221163, version 2.01: 5 reactions and 4 genes.
Reactions are grouped by the subsystem they have in other AGORA2 strains.

- Dimethylallyl diphosphate + Isopentenyl diphosphate → Geranyl diphosphate + Diphosphate in the cytoplasm. Dimethylallyltranstransferase (EC 2.5.1.1), encoded by unknown gene and ERR2221163.contigs.RAST.CDS.1281 and unknown genes.
- Geranyl diphosphate + Isopentenyl diphosphate → Farnesyl diphosphate + Diphosphate in the cytoplasm. Geranyltranstransferase (EC 2.5.1.10), encoded by unknown gene and ERR2221163.contigs.RAST.CDS.1281 and unknown genes.
- Farnesyl diphosphate + Isopentenyl diphosphate → 2-trans,6-trans,10-trans-geranylgeranyl diphosphate(3-) + Diphosphate in the cytoplasm. Farnesyltranstransferase (EC 2.5.1.29), encoded by ERR2221163.contigs.RAST.CDS.144 or ERR2221163.contigs.RAST.CDS.145.
- Farnesyl diphosphate + Isopentenyl diphosphate → Diphosphate + trans,trans,cis-Geranylgeranyl diphosphate in the cytoplasm. Farnesyltranstransferase (Trans, Trans, Cis-Geranylgeranyl Diphosphate-Generating) (EC 2.5.1.-), encoded by ERR2221163.contigs.RAST.CDS.756.
- CoA + (R)-mevalonate + 2 NADP+ ⇌ 2 H+ + Hydroxymethylglutaryl-CoA + 2 NADPH in the cytoplasm. (R)-Mevalonate:NADP+ Oxidoreductase (Coa Acylating) (EC 1.1.1.34), no gene assigned.

Genes: ERR2221163.contigs.RAST.CDS.1281, ERR2221163.contigs.RAST.CDS.144, ERR2221163.contigs.RAST.CDS.145, ERR2221163.contigs.RAST.CDS.756

Subsystem: Cholesterol metabolism